Cardiolipin Biosynthesis CL(12:0/15:0/i-16:0/i-18:0) (SMP0264931)

Organism: Mus musculus
Category: Metabolite Pathway / Metabolic

Description:
Cardiolipin (CL) is an important component of the inner mitochondrial membrane where it constitutes about 20% of the total lipid composition. It is essential for the optimal function of numerous enzymes that are involved in mitochondrial energy metabolism (Wikipedia). Cardiolipin biosynthesis occurs mainly in the mitochondria, but there also exists an alternative synthesis route for CDP-diacylglycerol that takes place in the endoplasmic reticulum. This second route may supplement this pathway. All membrane-localized enzymes are coloured dark green in the image. First, dihydroxyacetone phosphate (or glycerone phosphate) from glycolysis is used by the cytosolic enzyme glycerol-3-phosphate dehydrogenase [NAD(+)] to synthesize sn-glycerol 3-phosphate. Second, the mitochondrial outer membrane enzyme glycerol-3-phosphate acyltransferase esterifies an acyl-group to the sn-1 position of sn-glycerol 3-phosphate to form 1-acyl-sn-glycerol 3-phosphate (lysophosphatidic acid or LPA). Third, the enzyme 1-acyl-sn-glycerol-3-phosphate acyltransferase converts LPA into phosphatidic acid (PA or 1,2-diacyl-sn-glycerol 3-phosphate) by esterifying an acyl-group to the sn-2 position of the glycerol backbone. PA is then transferred to the inner mitochondrial membrane to continue cardiolipin synthesis. Fourth, magnesium-dependent phosphatidate cytidylyltransferase catalyzes the conversion of PA into CDP-diacylglycerol. Fifth, CDP-diacylglycerol--glycerol-3-phosphate 3-phosphatidyltransferase synthesizes phosphatidylglycerophosphate (PGP). Sixth, phosphatidylglycerophosphatase and protein-tyrosine phosphatase dephosphorylates PGP to form phosphatidylglycerol (PG). Last, cardiolipin synthase catalyzes the synthesis of cardiolipin by transferring a phosphatidyl group from a second CDP-diacylglycerol to PG. It requires a divalent metal cation cofactor.

References:
PMID 3027100, PMID 3755721, PMID 3015943, PMID 1721057, PMID 16682971, PMID 16141072